Lactobacillus manihotivorans DSM 13343 = JCM 12514 (Tjmoutinho/Lactobacillus): Pantothenate and CoA biosynthesis
Organism: Lacticaseibacillus manihotivorans DSM 13343 = JCM 12514
13 reactions and 7 genes.
The model file names no subsystems; reactions are grouped by the subsystem or pathway that their identifiers have in BiGG, VMH, KEGG or MetaCyc, so a group may be only a fragment of its pathway.

- ATP + PAN ⇌ ADP + H+ + 4-phosphopantothenate in the cytosol. ATP:pantothenate 4'-phosphotransferase (EC 2.7.1.33), encoded by 1423769_._4_._peg_._487 or 1423769_._4_._peg_._487.
- CTP + L-Cysteine + 4-phosphopantothenate → PPi + CMP + 2 H+ + (R)-4'-Phosphopantothenoyl-L-cysteine in the cytosol. (R)-4'-Phosphopantothenate:L-cysteine ligase (EC 6.3.2.5), encoded by 1423769_._4_._peg_._1401.
- ATP + N-Pantothenoylcysteine ⇌ ADP + H+ + (R)-4'-Phosphopantothenoyl-L-cysteine in the cytosol. ATP:pantothenate 4'-phosphotransferase (EC 2.7.1.33), encoded by 1423769_._4_._peg_._487.
- H+ + (R)-4'-Phosphopantothenoyl-L-cysteine → CO2 + Phosphopantetheine in the cytosol. N-[(R)-4'-Phosphopantothenoyl]-L-cysteine carboxy-lyase (EC 4.1.1.36), encoded by 1423769_._4_._peg_._1401 and 1423769_._4_._peg_._1401.
- ATP + Phosphopantetheine ⇌ PPi + Dephospho-CoA in the cytosol. ATP:pantetheine-4'-phosphate adenylyltransferase (EC 2.7.7.3), encoded by 1423769_._4_._peg_._1462.
- ATP + Dephospho-CoA → ADP + CoA + H+ in the cytosol. ATP:dephospho-CoA 3'-phosphotransferase (EC 2.7.1.24), encoded by 1423769_._4_._peg_._1614.
- ATP + Pantetheine ⇌ ADP + H+ + Phosphopantetheine in the cytosol. ATP:pantothenate 4'-phosphotransferase (EC 2.7.1.33, 2.7.1.34), encoded by 1423769_._4_._peg_._487.
- ATP + L-Cysteine + 4-phosphopantothenate → PPi + AMP + 2 H+ + (R)-4'-Phosphopantothenoyl-L-cysteine in the cytosol. (R)-4'-Phosphopantothenate:L-cysteine ligase (EC 6.3.2.5, 6.3.2.51), encoded by 1423769_._4_._peg_._1401.
- NADP + Pantoate ⇌ NADPH + H+ + 2-Dehydropantoate in the cytosol. (R)-Pantoate:NADP+ 2-oxidoreductase (EC 1.1.1.169), encoded by 1423769_._4_._peg_._537 or 1423769_._4_._peg_._537.
- H2O + 3-Methyl-2-oxobutanoate + 5-10-Methylenetetrahydrofolate ⇌ Tetrahydrofolate + 2-Dehydropantoate in the cytosol. 5,10-Methylenetetrahydrofolate:3-methyl-2-oxobutanoate hydroxymethyltransferase (EC 2.1.2.11), encoded by 1423769_._4_._peg_._2922.
- CoA + apo-ACP → Adenosine 3-5-bisphosphate + ACP in the cytosol. CoA:apo-[acyl-carrier-protein] pantetheinephosphotransferase (EC 2.7.8.-, 2.7.8.7), no gene assigned.
- NADPH + H+ + ALCTT → NADP + 2,3-Dihydroxy-isovalerate in the cytosol. 2,3-Dihydroxy-3-methylbutanoate:NADP+ oxidoreductase (isomerizing) (EC 1.1.1.86), no gene assigned.
- 2,3-Dihydroxy-isovalerate → H2O + 3-Methyl-2-oxobutanoate in the cytosol. 2,3-Dihydroxy-3-methylbutanoate hydro-lyase (EC 4.2.1.9), encoded by 1423769_._4_._peg_._2265.

Genes: 1423769_._4_._peg_._1401, 1423769_._4_._peg_._2265, 1423769_._4_._peg_._1614, 1423769_._4_._peg_._1462, 1423769_._4_._peg_._487, 1423769_._4_._peg_._537, 1423769_._4_._peg_._2922